Nicotinate and nicotinamide metabolism in an organism or community that the file does not name
Subsystem of FNEF8-bin_25_2_model_KBase_model (celawson87/reverseEcology), a genome-scale metabolic model of an organism or community that the file does not name. It holds 11 reactions and 10 genes.
The model file names no subsystems; reactions are grouped by the subsystem or pathway that their identifiers have in BiGG, VMH, KEGG or MetaCyc, so a group may be only a fragment of its pathway.

reaction | equation | compartment | EC | gene rule | PMID
rxn02402_c0: Nicotinate nucleotide pyrophosphate phosphoribosyltransferase carboxylating | H+ + PRPP + Quinolinate -> CO2 + PPi + Nicotinate ribonucleotide | cytosol_0 | 2.4.2.19 | FNEF8-bin_25_2.CDS.8300 or FNEF8-bin_25_2.CDS.8648 | -
rxn02400_c0: Nicotinate D-ribonucleotide phosphohydrolase | H2O + Nicotinate ribonucleotide -> Phosphate + Nicotinate D-ribonucleoside | cytosol_0 | 3.1.3.5 | FNEF8-bin_25_2.CDS.9145 | -
rxn01647_c0: Nicotinate D-ribonucleoside:orthophosphate ribosyltransferase | Phosphate + Nicotinate D-ribonucleoside <-> H+ + Niacin + Ribose 1-phosphate | cytosol_0 | 2.4.2.1 | FNEF8-bin_25_2.CDS.6045 or FNEF8-bin_25_2.CDS.8568 | -
rxn01646_c0: N-Ribosylnicotinamide:orthophosphate ribosyltransferase | Phosphate + N-Ribosylnicotinamide <-> H+ + Nicotinamide + Ribose 1-phosphate | cytosol_0 | 2.4.2.1 | FNEF8-bin_25_2.CDS.8568 or FNEF8-bin_25_2.CDS.6045 | -
rxn02155_c0: ATP:nicotinamide-nucleotide adenylyltransferase | ATP + Nicotinate ribonucleotide <-> PPi + Deamido-NAD | cytosol_0 | 2.7.7.1, 2.7.7.18 | ((FNEF8-bin_25_2.CDS.8652)) or ((FNEF8-bin_25_2.CDS.8652)) | -
rxn00190_c0: Deamido-NAD+:L-glutamine amido-ligase (AMP-forming) | H2O + ATP + L-Glutamine + Deamido-NAD -> NAD + PPi + AMP + L-Glutamate + 2 H+ | cytosol_0 | 6.3.5.1 | FNEF8-bin_25_2.CDS.6837 | -
rxn00138_c0: deamido NAD ammonia ligase AMP forming | ATP + NH3 + Deamido-NAD -> NAD + PPi + AMP + 2 H+ | cytosol_0 | 6.3.1.5, 6.3.5.1 | FNEF8-bin_25_2.CDS.6837 | -
rxn00077_c0: ATP:NAD+ 2'-phosphotransferase | ATP + NAD <-> NADP + ADP + H+ | cytosol_0 | 2.7.1.23 | FNEF8-bin_25_2.CDS.8903 | -
rxn01670_c0: Nicotinamide ribonucleotide phosphohydrolase | H2O + Nicotinamide ribonucleotide -> Phosphate + N-Ribosylnicotinamide | cytosol_0 | 3.1.3.5 | FNEF8-bin_25_2.CDS.9145 | -
rxn01671_c0: ATP:N-ribosylnicotinamide 5'-phosphotransferase | ATP + N-Ribosylnicotinamide <-> ADP + H+ + Nicotinamide ribonucleotide | cytosol_0 | 2.7.1.22 | ((FNEF8-bin_25_2.CDS.9065)) or ((FNEF8-bin_25_2.CDS.5552)) | -
rxn00105_c0: ATP:nicotinamide-nucleotide adenylyltransferase | ATP + Nicotinamide ribonucleotide <-> NAD + PPi | cytosol_0 | 2.7.7.1, 2.7.7.18 | FNEF8-bin_25_2.CDS.8652 | -